miBC2022_Adlercreutzia_murintestinalis_DSM112345-draft (thh32/MiMiC2): pyrimidine deoxyribonucleotides de novo biosynthesis III
Organism: an organism or community that the file does not name
17 reactions and 25 genes.

reaction | equation | compartment | EC | gene rule | PMID
ATP phosphohydrolase (protein-secreting) | H2O + ATP -> H+ + ADP + Phosphate | cytosol | 7.6.2.2, 3.6.3.44 | ((NODE_10_length_88145_cov_15.528648_40972_39170 or NODE_10_length_88145_cov_15.528648_38909_37389 or NODE_10_length_88145_cov_15.528648_6199_4745 or NODE_10_length_88145_cov_15.528648_29299_29991 or NODE_12_length_66642_cov_15.469842_37907_37032 or NODE_16_length_57780_cov_17.549400_41435_42181 or NODE_1_length_149582_cov_16.118143_43118_43858 or NODE_23_length_30462_cov_14.900444_26332_25616 or NODE_4_length_115704_cov_15.008121_106927_106004 or NODE_4_length_115704_cov_15.008121_17070_17837 or NODE_4_length_115704_cov_15.008121_15859_16662 or NODE_5_length_114693_cov_14.935855_68572_70155 or NODE_5_length_114693_cov_14.935855_62686_60968 or NODE_7_length_93220_cov_16.225363_75551_74049 or NODE_8_length_92027_cov_14.737673_61992_60541 or NODE_8_length_92027_cov_14.737673_30570_29593) and NODE_14_length_62154_cov_15.317010_8221_9027 and NODE_15_length_57909_cov_14.628095_32020_34887 and NODE_4_length_115704_cov_15.008121_56774_58327 and NODE_4_length_115704_cov_15.008121_59370_60716 and NODE_5_length_114693_cov_14.935855_70425_72203 and NODE_5_length_114693_cov_14.935855_63999_62743) or NODE_19_length_43065_cov_17.716316_17293_17973 | -
NAD+ phosphohydrolase | H2O + NAD -> 2 H+ + AMP + Nicotinamide ribonucleotide | cytosol | 3.6.1.23, 3.6.1.9, 3.6.1.19 | NODE_8_length_92027_cov_14.737673_72938_72159 | -
FAD nucleotidohydrolase | H2O + FAD -> 2 H+ + AMP + FMN | cytosol | 3.6.1.23, 3.6.1.9, 3.6.1.19 | NODE_8_length_92027_cov_14.737673_72938_72159 | -
UDP-glucose glucophosphohydrolase | H2O + UDP-glucose -> 2 H+ + UMP + Glucose-1-phosphate | cytosol | 3.6.1.23, 3.6.1.9, 3.6.1.19 | NODE_8_length_92027_cov_14.737673_72938_72159 | -
GTP diphosphohydrolase (diphosphate-forming) | H2O + GTP -> 2 H+ + PPi + GMP | cytosol | 3.6.1.23, 3.6.1.9, 3.6.1.19 | NODE_8_length_92027_cov_14.737673_72938_72159 | -
3'-phosphoadenylyl-sulfate sulfohydrolase | H2O + 3-phosphoadenylylsulfate -> 2 H+ + Adenosine 3-5-bisphosphate + Sulfate | cytosol | 3.6.1.23, 3.6.1.9, 3.6.1.19 | NODE_8_length_92027_cov_14.737673_72938_72159 | -
Uridine triphosphate pyrophosphohydrolase | H2O + UTP -> 2 H+ + PPi + UMP | cytosol | 3.6.1.23, 3.6.1.9, 3.6.1.19 | NODE_8_length_92027_cov_14.737673_72938_72159 | -
Inosine 5'-triphosphate pyrophosphohydrolase | H2O + ITP -> 2 H+ + PPi + IMP | cytosol | 3.6.1.23, 3.6.1.9, 3.6.1.19 | NODE_8_length_92027_cov_14.737673_72938_72159 | -
2'-Deoxyguanosine 5'-triphosphate diphosphohydrolase | H2O + dGTP -> 2 H+ + PPi + dGMP | cytosol | 3.6.1.23, 3.6.1.9, 3.6.1.19 | NODE_8_length_92027_cov_14.737673_72938_72159 | -
dUTP nucleotidohydrolase | H2O + dUTP -> 2 H+ + PPi + dUMP | cytosol | 3.6.1.23, 3.6.1.9, 3.6.1.19 | NODE_8_length_92027_cov_14.737673_72938_72159 | -
5,10-methylenetetrahydrofolate,NADPH:dUMP C-methyltransferase | 5-10-Methylenetetrahydrofolate + dUMP + FADH2 -> H+ + FAD + Tetrahydrofolate + dTMP | cytosol | 2.1.1.148 | NODE_22_length_35491_cov_15.576947_14867_15535 | -
XTP pyrophosphohydrolase | H2O + XTP -> 2 H+ + PPi + XMP | cytosol | 3.6.1.23, 3.6.1.9, 3.6.1.19 | NODE_8_length_92027_cov_14.737673_72938_72159 | -
Deamino-NAD+ nucleotidohydrolase | H2O + Deamido-NAD -> 2 H+ + AMP + Nicotinate ribonucleotide | cytosol | 3.6.1.23, 3.6.1.9, 3.6.1.19 | NODE_8_length_92027_cov_14.737673_72938_72159 | -
Dephospho-CoA nucleotidohydrolase | H2O + Dephospho-CoA -> 2 H+ + AMP + Phosphopantetheine | cytosol | 3.6.1.23, 3.6.1.9, 3.6.1.19 | NODE_8_length_92027_cov_14.737673_72938_72159 | -
2'-Deoxyinosine-5'-triphosphate pyrophosphohydrolase | H2O + dITP -> 2 H+ + PPi + dIMP | cytosol | 3.6.1.23, 3.6.1.9, 3.6.1.19 | NODE_8_length_92027_cov_14.737673_72938_72159 | -
Dinucleotide nucleotidohydrolase | H2O + Dinucleotide -> 2 Mononucleotide | cytosol | 3.6.1.23, 3.6.1.9, 3.6.1.19 | NODE_8_length_92027_cov_14.737673_72938_72159 | -
inosine triphosphate pyrophosphatase | H2O + 6-Thioinosine-5'-triphosphate -> H+ + PPi + 6-Thioinosine 5'-monophosphate | cytosol | 3.6.1.23, 3.6.1.9, 3.6.1.19 | NODE_8_length_92027_cov_14.737673_72938_72159 | -

Genes: NODE_10_length_88145_cov_15.528648_40972_39170, NODE_10_length_88145_cov_15.528648_38909_37389, NODE_10_length_88145_cov_15.528648_6199_4745, NODE_10_length_88145_cov_15.528648_29299_29991, NODE_12_length_66642_cov_15.469842_37907_37032, NODE_16_length_57780_cov_17.549400_41435_42181, NODE_1_length_149582_cov_16.118143_43118_43858, NODE_23_length_30462_cov_14.900444_26332_25616, NODE_4_length_115704_cov_15.008121_106927_106004, NODE_4_length_115704_cov_15.008121_17070_17837, NODE_4_length_115704_cov_15.008121_15859_16662, NODE_5_length_114693_cov_14.935855_68572_70155, NODE_5_length_114693_cov_14.935855_62686_60968, NODE_7_length_93220_cov_16.225363_75551_74049, NODE_8_length_92027_cov_14.737673_61992_60541, NODE_8_length_92027_cov_14.737673_30570_29593, NODE_14_length_62154_cov_15.317010_8221_9027, NODE_15_length_57909_cov_14.628095_32020_34887, NODE_4_length_115704_cov_15.008121_56774_58327, NODE_4_length_115704_cov_15.008121_59370_60716, NODE_5_length_114693_cov_14.935855_70425_72203, NODE_5_length_114693_cov_14.935855_63999_62743, NODE_19_length_43065_cov_17.716316_17293_17973, NODE_8_length_92027_cov_14.737673_72938_72159, NODE_22_length_35491_cov_15.576947_14867_15535